agita_genomic (mishakula-group/Dechloromonas_agitata_GSM): NAD(P)/NADPH interconversion
Organism: an organism or community that the file does not name
21 reactions and 10 genes.

reaction | equation | compartment | EC | gene rule | PMID
ATP:NAD+ 2'-phosphotransferase | ATP-c0 + NAD-c0 -> H+-c0 + ADP-c0 + NADP-c0 | cytosol | 2.7.1.23 | NZ_KI912532_1_42194_41334 | -
quinone reductase | H+-c0 + NADH-c0 + Menaquinone 7-c0 -> NAD-c0 + mql7 | cytosol | 7.1.1.2, 1.6.5.3 | NZ_KI912532_1_1668323_1666776 | -
NADPH:NAD+ oxidoreductase | NAD-c0 + NADPH-c0 <-> NADH-c0 + NADP-c0 | cytosol | 1.6.1.1, 1.6.1.3 | NZ_KI912532_1_2245045_2246496 | -
ATP:NADH 2'-phosphotransferase | ATP-c0 + NADH-c0 -> H+-c0 + ADP-c0 + NADPH-c0 | cytosol | 2.7.1.86, 2.7.1.96 | NZ_KI912532_1_42203_41340 | -
NADH:ubiquinone oxidoreductase | H+-c0 + NADH-c0 + Q -> NAD-c0 + QH2 | cytosol | 7.1.1.2, 1.6.5.3 | (NZ_KI912532_1_10857_9613 and NZ_KI912532_1_15520_14618 and (NZ_KI912532_1_19305_18073 or NZ_KI912532_1_1936766_1938547)) or NZ_KI912532_1_1668323_1666776 | -
NADH dehydrogenase (ubiquinone-8 & 3 protons) (periplasm) | 5 H+-c0 [cytosol] + NADH-c0 [cytosol] + Ubiquinone-8-c0 [cytosol] <-> NAD-c0 [cytosol] + 4 H+-e0 [extracellular] + Ubiquinol-8-c0 [cytosol] | several | 7.1.1.2, 1.6.5.3 | NZ_KI912532_1_1668323_1666776 | -
NADH dehydrogenase (menaquinone-8 & 3 protons) (periplasm) | NAD-c0 [cytosol] + 3 H+-e0 [extracellular] + Menaquinol 8-c0 [cytosol] -> 4 H+-c0 [cytosol] + NADH-c0 [cytosol] + Menaquinone 8-c0 [cytosol] | several | 7.1.1.2, 1.6.5.3 | NZ_KI912532_1_1668323_1666776 | -
NADH dehydrogenase (menaquinone-8 & 0 protons) | H+-c0 + NADH-c0 + Menaquinone 8-c0 -> NAD-c0 + Menaquinol 8-c0 | cytosol | 7.1.1.2, 1.6.5.3 | NZ_KI912532_1_1668323_1666776 | -
NADH dehydrogenase (demethylmenaquinone-8 & 3 protons) (periplasm) | NAD-c0 [cytosol] + 3 H+-e0 [extracellular] + 2-Demethylmenaquinol 8-c0 [cytosol] -> 4 H+-c0 [cytosol] + NADH-c0 [cytosol] + 2-Demethylmenaquinone 8-c0 [cytosol] | several | 7.1.1.2, 1.6.5.3 | NZ_KI912532_1_1668323_1666776 | -
quinone reductase | H+-c0 + NADH-c0 + 2-Demethylmenaquinone 8-c0 -> NAD-c0 + 2-Demethylmenaquinol 8-c0 | cytosol | 7.1.1.2, 1.6.5.3 | NZ_KI912532_1_1668323_1666776 | -
NAD kinase (GTP) | NAD-c0 + GTP-c0 -> H+-c0 + NADP-c0 + GDP-c0 | cytosol | 2.7.1.23 | NZ_KI912532_1_42194_41334 | -
dihydronicotinamide adenine dinucleotide-coenzyme Q reductase | H+-c0 + NADH-c0 + Ubiquinone-8-c0 -> NAD-c0 + Ubiquinol-8-c0 | cytosol | 7.1.1.2, 1.6.5.3 | NZ_KI912532_1_1668323_1666776 | -
NAD kinase (dATP) | NAD-c0 + dATP-c0 -> H+-c0 + NADP-c0 + dADP-c0 | cytosol | 2.7.1.23 | NZ_KI912532_1_42194_41334 | -
NADH dehydrogenase (menaquinone-8 & 2 protons) | 3 H+-c0 [cytosol] + NADH-c0 [cytosol] + Menaquinone 8-c0 [cytosol] -> NAD-c0 [cytosol] + 2 H+-e0 [extracellular] + Menaquinol 8-c0 [cytosol] | several | 7.1.1.2, 1.6.5.3 | NZ_KI912532_1_1668323_1666776 | -
NAD(P) transhydrogenase (periplasm) | NADH-c0 [cytosol] + NADP-c0 [cytosol] + 2 H+-e0 [extracellular] -> 2 H+-c0 [cytosol] + NAD-c0 [cytosol] + NADPH-c0 [cytosol] | several | 7.1.1.1, 1.6.1.5 | (NZ_KI912532_1_3496140_3497243 and NZ_KI912532_1_3497563_3498909) or NZ_KI912532_1_2245045_2246496 | -
NADH dehydrogenase (demethylmenaquinone-8 & 2.8 protons) | 3.8 H+-c0 [cytosol] + NADH-c0 [cytosol] + 2-Demethylmenaquinone 8-c0 [cytosol] -> NAD-c0 [cytosol] + 2.8 H+-e0 [extracellular] + 2-Demethylmenaquinol 8-c0 [cytosol] | several | 7.1.1.2, 1.6.5.3 | NZ_KI912532_1_1668323_1666776 | -
NADH dehydrogenase (methylmenaquinone-7 & 4 protons) | 5 H+-c0 [cytosol] + NADH-c0 [cytosol] + methylmenaquinone 7 [cytosol] <-> NAD-c0 [cytosol] + 4 H+-e0 [extracellular] + methymenaquinol 7 [cytosol] | several | 7.1.1.2, 1.6.5.3 | NZ_KI912532_1_1668323_1666776 | -
NAD kinase (dGTP) | NAD-c0 + dGTP-c0 -> H+-c0 + NADP-c0 + dGDP-c0 | cytosol | 2.7.1.23 | NZ_KI912532_1_42194_41334 | -
NADH dehydrogenase (menaquinone-7 & 4 protons) | 5 H+-c0 [cytosol] + NADH-c0 [cytosol] + Menaquinone 7-c0 [cytosol] -> NAD-c0 [cytosol] + 4 H+-e0 [extracellular] + mql7 [cytosol] | several | 7.1.1.2, 1.6.5.3 | NZ_KI912532_1_1668323_1666776 | -
NAD kinase (dCTP) | NAD-c0 + dCTP-c0 -> H+-c0 + NADP-c0 + dCDP-c0 | cytosol | 2.7.1.23 | NZ_KI912532_1_42194_41334 | -
NAD kinase (dTTP) | NAD-c0 + TTP-c0 -> H+-c0 + NADP-c0 + dTDP-c0 | cytosol | 2.7.1.23 | NZ_KI912532_1_42194_41334 | -

Genes: NZ_KI912532_1_42194_41334, NZ_KI912532_1_42203_41340, NZ_KI912532_1_2245045_2246496, NZ_KI912532_1_1668323_1666776, NZ_KI912532_1_10857_9613, NZ_KI912532_1_15520_14618, NZ_KI912532_1_19305_18073, NZ_KI912532_1_1936766_1938547, NZ_KI912532_1_3496140_3497243, NZ_KI912532_1_3497563_3498909